# D-Amino acid metabolism - Polaribacter sp. ALD11
KEGG pathway poa00470
Organism: Polaribacter sp. ALD11 (Prokaryotes > Bacteria > Bacteroidota > Polaribacter)
Derived from the reference map by orthology, which does not show that the pathway is active here.
Only part of this genome's gene assignments is listed here.
Class: Metabolism > Metabolism of other amino acids

Hydroxyproline degradation, trans-4-hydroxy-L-proline => 2-oxoglutarate (module M00948, partly present):
1) Hydroxyproline <=> cis-4-Hydroxy-D-proline (R03296, EC 5.1.1.8). Catalysed by 4-hydroxyproline epimerase: CW731_06415.
2) cis-4-Hydroxy-D-proline => 1-Pyrroline-4-hydroxy-2-carboxylate. Reaction R11428.
3) 1-Pyrroline-4-hydroxy-2-carboxylate => 2,5-Dioxopentanoate. 1-Pyrroline-4-hydroxy-2-carboxylate + H2O <=> 2,5-Dioxopentanoate + Ammonia (R02280, EC 3.5.4.22). Catalysed by 1-pyrroline-4-hydroxy-2-carboxylate deaminase: CW731_06425.
4) 2,5-Dioxopentanoate => 2-Oxoglutarate. 2,5-Dioxopentanoate + NADP+ + H2O <=> 2-Oxoglutarate + NADPH + H+ (R00264, EC 1.2.1.26). Catalysed by 2,5-dioxopentanoate dehydrogenase: CW731_06420.

Further reactions:
* L-Alanine <=> D-Alanine (R00401, EC 5.1.1.1). Catalysed by alanine racemase: alr (CW731_08365).
* D-Alanine => D-Alanyl-D-alanine. ATP + 2 D-Alanine <=> ADP + Orthophosphate + D-Alanyl-D-alanine (R01150, EC 6.3.2.4). Catalysed by D-alanine-D-alanine ligase: CW731_07010.
* L-Aspartate <=> D-Aspartate (R00491, EC 5.1.1.13). Catalysed by aspartate racemase: CW731_11335.
* D-Glutamine => D-Glutamate. D-Glutamine + H2O <=> D-Glutamate + Ammonia (R01579, EC 3.5.1.2). Catalysed by glutaminase: CW731_14330.
* D-Glutamate => UDP-N-acetylmuramoyl-L-alanyl-D-glutamate. ATP + UDP-N-acetylmuramoyl-L-alanine + D-Glutamate <=> ADP + Orthophosphate + UDP-N-acetylmuramoyl-L-alanyl-D-glutamate (R02783, EC 6.3.2.9). Catalysed by UDP-N-acetylmuramoylalanine--D-glutamate ligase: murD (CW731_13900).
* N-Acetyl-D-glutamate <=> N-Acetyl-L-glutamate (R13097, EC 5.1.1.25). Catalysed by L-Ala-D/L-Glu epimerase / N-acetyl-D-glutamate racemase: CW731_12390.
* L-Glutamate <=> D-Glutamate (R00260, EC 5.1.1.3). Catalysed by glutamate racemase: murI (CW731_13500).
* D-Phenylalanine => Phenylpyruvate. D-Phenylalanine + H2O + Quinone <=> Phenylpyruvate + Ammonia + Hydroquinone (R01374, EC 1.4.5.1). Catalysed by D-amino-acid dehydrogenase: CW731_06410.
* LL-2,6-Diaminoheptanedioate <=> meso-2,6-Diaminoheptanedioate (R02735, EC 5.1.1.7). Catalysed by diaminopimelate epimerase: CW731_00040.
* meso-2,6-Diaminoheptanedioate => L-Lysine. meso-2,6-Diaminoheptanedioate <=> L-Lysine + CO2 (R00451, EC 4.1.1.20). Catalysed by diaminopimelate decarboxylase: lysA (CW731_01395).
